One subsystem of AGORA 1.03 Lachnospiraceae bacterium sp. 5_1_63FAA, a genome-scale metabolic model of Lachnospiraceae bacterium sp. 5_1_63FAA: 17 reactions and 19 genes.

- O-Acetyl-L-homoserine + Hydrogen sulfide -> acetate + H+ + L-homocysteine in the cytosol. O-acetylhomoserine (thiol)-lyase (EC 2.5.1.49), encoded by 658089.3.peg.2762 or 658089.3.peg.741.
- O-Acetyl-L-homoserine + Reduced thioredoxin + thiosulfate(2-) <-> acetate + H+ + L-homocysteine + Sulfite + Oxidized thioredoxin in the cytosol. O-Acetyl-L-homoserine acetate-lyase, encoded by 658089.3.peg.2762 or 658089.3.peg.741.
- O-Acetyl-L-serine + Reduced thioredoxin + thiosulfate(2-) <-> acetate + L-cysteine + H+ + Sulfite + Oxidized thioredoxin in the cytosol. cysteine synthase (Thiosulfate), encoded by 658089.3.peg.1314 or 658089.3.peg.2671.
- O-Acetyl-L-homoserine + L-cysteine -> acetate + L-cystathionine + H+ in the cytosol. O-Acetyl-L-homoserine succinate-lyase (adding cysteine) (EC 2.5.1.48), encoded by 658089.3.peg.1316.
- L-cysteine + O-Succinyl-L-homoserine <-> L-cystathionine + H+ + Succinate in the cytosol. O-succinylhomoserine lyase reversible, encoded by 658089.3.peg.1316.
- H2O + O-Succinyl-L-homoserine <-> 2-Oxobutanoate + H+ + Ammonium + Succinate in the cytosol. O-succinylhomoserine lyase (elimination), reversible (EC 2.5.1.48, 4.2.99.9, 4.3.1), encoded by 658089.3.peg.1316.
- S-Adenosyl-L-methionine + L-homocysteine -> S-Adenosyl-L-homocysteine + H+ + L-methionine in the cytosol. homocysteine S-methyltransferase (EC 2.1.1, 2.1.1.10), encoded by 658089.3.peg.569 and 658089.3.peg.570.
- S-Adenosyl-L-homocysteine + H2O <-> Adenine + S-Ribosyl-L-homocysteine in the cytosol. S-adenosylhomocysteine nucleosidase reversible (EC 3.2.2.9), encoded by 658089.3.peg.2565.
- S-Ribosyl-L-homocysteine -> 4,5-dihydroxy-2,3-pentanedione + L-homocysteine in the cytosol. S-ribosylhomocysteine cleavage enzyme (EC 4.4.1.21), encoded by 658089.3.peg.829.
- 5-Methyltetrahydrofolate + L-homocysteine <-> H+ + L-methionine + 5,6,7,8-Tetrahydrofolate in the cytosol. 5-MethyltetrahydrofolateL-homocysteine S-methyltransferase, encoded by 658089.3.peg.957.
- ATP + H2O + L-methionine -> S-Adenosyl-L-methionine + phosphate + Diphosphate in the cytosol. Methionine Adenosyltransferase (EC 2.5.1.6), encoded by 658089.3.peg.1926.
- 5 Methyltetrahydropteroyltri L glutamate + L-homocysteine -> L-methionine + Tetrahydropteroyltri L glutamate in the cytosol. 5 methyltetrahydropteroyltriglutamate homocysteine S methyltransferase, encoded by 658089.3.peg.1463 or 658089.3.peg.374.
- L-homoserine + Succinyl-CoA -> CoA + O-Succinyl-L-homoserine in the cytosol. homoserine O-succinyltransferase (EC 2.3.1.46), encoded by 658089.3.peg.2349.
- Hydrogen sulfide + O-Succinyl-L-homoserine -> H+ + L-homocysteine + Succinate in the cytosol. O-succinylhomoserine lyase (H2S), irreversible (EC 2.5.1.-, 2.5.1.48), encoded by 658089.3.peg.1316.
- Acetyl-CoA + L-serine -> O-Acetyl-L-serine + CoA in the cytosol. Serine acetyltransferase (EC 2.3.1.30), encoded by 658089.3.peg.947.
- O-Acetyl-L-serine + Hydrogen sulfide -> acetate + L-cysteine + H+ in the cytosol. cysteine synthase (EC 2.5.1.47, 2.5.1.65), encoded by 658089.3.peg.1314 or 658089.3.peg.2671.
- L-serine -> Ammonium + pyruvate in the cytosol. L-Serine Ammonia-Lyase Ec:4.3.1.17, encoded by (658089.3.peg.508 and 658089.3.peg.509) or (658089.3.peg.550 and 658089.3.peg.551).

Genes: 658089.3.peg.2565, 658089.3.peg.2762, 658089.3.peg.741, 658089.3.peg.1314, 658089.3.peg.2671, 658089.3.peg.569, 658089.3.peg.570, 658089.3.peg.2349, 658089.3.peg.1926, 658089.3.peg.1316, 658089.3.peg.957, 658089.3.peg.1463, 658089.3.peg.374, 658089.3.peg.829, 658089.3.peg.947, 658089.3.peg.508, 658089.3.peg.509, 658089.3.peg.550, 658089.3.peg.551

Subsystem: Methionine and cysteine metabolism